Metabolic pathways - Nostoc sp. PCC 7524 (part 6 of 7)
KEGG pathway nop01100
Organism: Nostoc sp. PCC 7524 (Prokaryotes > Bacteria > Cyanobacteriota > Nostoc)
The steps and any description are KEGG's general ones. This genome's genes are matched to them by orthology.

## Further reactions
* Adenosine <=> Adenine. Adenosine + Orthophosphate <=> Adenine + alpha-D-Ribose 1-phosphate (R01561, EC 2.4.2.1). Catalysed by purine-nucleoside/S-methyl-5'-thioadenosine phosphorylase / adenosine deaminase: Nos7524_3334.
* AMP <=> Adenine. AMP + Diphosphate <=> Adenine + 5-Phospho-alpha-D-ribose 1-diphosphate (R00190, EC 2.4.2.7). Catalysed by adenine phosphoribosyltransferase: Nos7524_2919.
* P1,P4-Bis(5'-adenosyl)tetraphosphate <=> ADP. ADP + ATP <=> Orthophosphate + P1,P4-Bis(5'-adenosyl)tetraphosphate (R00126, EC 2.7.7.53). Catalysed by sulfate adenylyltransferase (ADP) / ATP adenylyltransferase: Nos7524_0653.
* ATP <=> 3',5'-Cyclic AMP. ATP <=> 3',5'-Cyclic AMP + Diphosphate (R00089, EC 4.6.1.1). Catalysed by adenylate cyclase: Nos7524_0170, Nos7524_0708, Nos7524_2136, Nos7524_2633, Nos7524_3129.
* 3',5'-Cyclic AMP <=> AMP. 3',5'-Cyclic AMP + H2O <=> AMP (R00191, EC 3.1.4.53). Catalysed by 3',5'-cyclic-AMP phosphodiesterase: Nos7524_5509.
* ATP <=> dATP. dATP + Thioredoxin disulfide + H2O <=> ATP + Thioredoxin (R02014, EC 1.17.4.2). Catalysed by ribonucleotide reductase, class II: Nos7524_1315.
* dATP <=> dADP. dATP + Pyruvate <=> dADP + Phosphoenolpyruvate (R01138, EC 2.7.1.40). Catalysed by pyruvate kinase: Nos7524_1855, Nos7524_2525, Nos7524_5250.
* dADP <=> dAMP. ATP + dAMP <=> ADP + dADP (R01547, EC 2.7.4.3). Catalysed by adenylate kinase: Nos7524_0471, Nos7524_4946.
* dAMP <=> Deoxyadenosine. dAMP + H2O <=> Deoxyadenosine + Orthophosphate (R02088, EC 3.1.3.5). Catalysed by 5'/3'-nucleotidase: Nos7524_1534, Nos7524_1576.
* Deoxyadenosine <=> Deoxyinosine. Deoxyadenosine + H2O <=> Deoxyinosine + Ammonia (R02556, EC 3.5.4.4). Catalysed by adenosine deaminase: Nos7524_0037.
* Cob(I)yrinate a,c diamide <=> Adenosyl cobyrinate a,c diamide. Cob(I)yrinate a,c diamide + ATP <=> Adenosyl cobyrinate a,c diamide + Triphosphate (R05220, EC 2.5.1.17). Catalysed by cob(I)alamin adenosyltransferase: Nos7524_0472; cob(I)alamin adenosyltransferase: Nos7524_4518, Nos7524_4595.
* Phytyl diphosphate <=> Geranylgeranyl diphosphate. Geranylgeranyl diphosphate + 3 H+ + 3 NADPH <=> Phytyl diphosphate + 3 NADP+ (R02063, EC 1.3.1.83). Catalysed by geranylgeranyl diphosphate/geranylgeranyl-bacteriochlorophyllide a reductase: Nos7524_5371.
* 1-(5'-Phosphoribosyl)-5-amino-4-imidazolecarboxamide <=> 5-Amino-4-imidazolecarboxyamide. 1-(5'-Phosphoribosyl)-5-amino-4-imidazolecarboxamide + Diphosphate <=> 5-Amino-4-imidazolecarboxyamide + 5-Phospho-alpha-D-ribose 1-diphosphate (R04378, EC 2.4.2.7). Catalysed by adenine phosphoribosyltransferase: Nos7524_2919.
* Hypoxanthine <=> Adenine. Adenine + H2O <=> Hypoxanthine + Ammonia (R01244, EC 3.5.4.2). Catalysed by adenine deaminase: Nos7524_2207.
* Dimethylallyl diphosphate <=> tRNA containing 6-isopentenyladenosine. Dimethylallyl diphosphate + tRNA adenine <=> Diphosphate + tRNA containing 6-isopentenyladenosine (R01122, EC 2.5.1.75). Catalysed by tRNA dimethylallyltransferase: Nos7524_2730.
* 3-Methyl-2-oxobutanoic acid <=> L-Valine. L-Valine + Pyruvate <=> 3-Methyl-2-oxobutanoic acid + L-Alanine (R01215, EC 2.6.1.66). Catalysed by valine--pyruvate aminotransferase: Nos7524_5304.
* 2-Oxobutanoate <=> Propanoyl-CoA. 2-Oxobutanoate + CoA <=> Propanoyl-CoA + Formate (R06987, EC 2.3.1.54). Catalysed by formate C-acetyltransferase: Nos7524_3132.
* D-Fructose <=> D-Fructose 6-phosphate. ATP + D-Fructose <=> ADP + D-Fructose 6-phosphate (R00760, EC 2.7.1.4). Catalysed by fructokinase: Nos7524_3767.
* D-Fructose 1-phosphate <=> Glycerone phosphate. D-Fructose 1-phosphate <=> Glycerone phosphate + D-Glyceraldehyde (R02568, EC 4.1.2.13). Catalysed by fructose-bisphosphate aldolase, class II: Nos7524_2561; fructose-bisphosphate aldolase, class I: Nos7524_4809.
* beta-D-Glucose <=> beta-D-Glucose 6-phosphate. ATP + beta-D-Glucose <=> ADP + beta-D-Glucose 6-phosphate (R01600, EC 2.7.1.2). Catalysed by glucokinase: Nos7524_4120; glucokinase: Nos7524_1633, Nos7524_2995.
* beta-D-Glucose <=> beta-D-Glucose 6-phosphate. Polyphosphate + beta-D-Glucose <=> Polyphosphate + beta-D-Glucose 6-phosphate (R02187, EC 2.7.1.63). Catalysed by polyphosphate glucokinase: Nos7524_2435.
* CTP <=> CMP. CTP + H2O <=> CMP + Diphosphate (R00515, EC 3.6.1.-). Catalysed by nucleoside triphosphate pyrophosphatase: Nos7524_4508.
* CMP <=> Cytidine. CMP + H2O <=> Cytidine + Orthophosphate (R00511, EC 3.1.3.5). Catalysed by 5'/3'-nucleotidase: Nos7524_1534, Nos7524_1576.
* Uracil <=> Cytosine. Cytosine + H2O <=> Uracil + Ammonia (R00974, EC 3.5.4.1). Catalysed by cytosine/creatinine deaminase: Nos7524_1762.
* CDP <=> CMP. ATP + CMP <=> ADP + CDP (R00512, EC 2.7.4.25). Catalysed by pantoate ligase / CMP/dCMP kinase: Nos7524_1029.
* CTP <=> dCTP. dCTP + Thioredoxin disulfide + H2O <=> CTP + Thioredoxin (R02022, EC 1.17.4.2). Catalysed by ribonucleotide reductase, class II: Nos7524_1315.
* dUTP <=> UTP. dUTP + Thioredoxin disulfide + H2O <=> UTP + Thioredoxin (R02023, EC 1.17.4.2). Catalysed by ribonucleotide reductase, class II: Nos7524_1315.
* dUDP <=> dUMP. ATP + dUMP <=> ADP + dUDP (R02098, EC 2.7.4.9). Catalysed by dTMP kinase: Nos7524_4015.
* dUMP <=> dCMP. dCMP + H2O <=> dUMP + Ammonia (R01663, EC 3.5.4.12). Catalysed by dCMP deaminase: Nos7524_0475.
* Cadaverine <=> 5-Aminopentanal. Cadaverine + H2O + Oxygen <=> 5-Aminopentanal + Ammonia + Hydrogen peroxide (R06740, EC 1.4.3.21). Catalysed by primary-amine oxidase: Nos7524_4552.
* L-Serine <=> 5,10-Methylenetetrahydromethanopterin. L-Serine + 5,6,7,8-Tetrahydromethanopterin <=> 5,10-Methylenetetrahydromethanopterin + Glycine + H2O (R09099, EC 2.1.2.1). Catalysed by glycine hydroxymethyltransferase: Nos7524_0199.
* N-Acetyl-D-glucosamine <=> N-Acetyl-D-mannosamine (R01207, EC 5.1.3.8). Catalysed by N-acylglucosamine 2-epimerase: Nos7524_3553.
* Chitobiose <=> N-Acetyl-D-glucosamine. Chitobiose + H2O <=> 2 N-Acetyl-D-glucosamine (R00022, EC 3.2.1.52). Catalysed by beta-N-acetylhexosaminidase: Nos7524_4712.
* Uroporphyrinogen I <=> Coproporphyrinogen I. Uroporphyrinogen I <=> Coproporphyrinogen I + 4 CO2 (R04972, EC 4.1.1.37). Catalysed by uroporphyrinogen decarboxylase: Nos7524_3935.
* Protoporphyrin <=> Magnesium protoporphyrin. ATP + Protoporphyrin + Magnesium cation + H2O <=> ADP + Orthophosphate + Magnesium protoporphyrin + 2 H+ (R03877, EC 6.6.1.1). Catalysed by magnesium chelatase subunit H: Nos7524_1986, Nos7524_4455; magnesium chelatase subunit D: Nos7524_1073; magnesium chelatase subunit I: Nos7524_5359.
* Magnesium protoporphyrin <=> Magnesium protoporphyrin monomethyl ester. S-Adenosyl-L-methionine + Magnesium protoporphyrin <=> S-Adenosyl-L-homocysteine + Magnesium protoporphyrin monomethyl ester (R04237, EC 2.1.1.11). Catalysed by magnesium-protoporphyrin O-methyltransferase: Nos7524_1085.
* Links NADPH + Magnesium protoporphyrin monomethyl ester and NADP+ + Divinylprotochlorophyllide. Magnesium protoporphyrin monomethyl ester + 3 NADPH + 3 H+ + 3 Oxygen <=> Divinylprotochlorophyllide + 3 NADP+ + 5 H2O (R10068, EC 1.14.13.81). Catalysed by magnesium-protoporphyrin IX monomethyl ester (oxidative) cyclase: Nos7524_0896, Nos7524_3425, Nos7524_3949.
* Protochlorophyllide <=> Chlorophyllide. Chlorophyllide + NADP+ <=> Protochlorophyllide + NADPH + H+ (R03845, EC 1.3.1.33). Catalysed by protochlorophyllide reductase: Nos7524_2074.
* Chlorophyllide <=> Chlorophyll a. Chlorophyllide + Phytyl diphosphate <=> Chlorophyll a + Diphosphate (R06284, EC 2.5.1.62). Catalysed by chlorophyll/bacteriochlorophyll a synthase: Nos7524_2510.
* Protochlorophyllide <=> Chlorophyllide. Chlorophyllide + Oxidized ferredoxin + 2 ADP + 2 Orthophosphate <=> Protochlorophyllide + Reduced ferredoxin + 2 ATP + 2 H2O (R06282, EC 1.3.7.7). Catalysed by light-independent protochlorophyllide reductase subunit L: Nos7524_5005; light-independent protochlorophyllide reductase subunit N: Nos7524_5003; light-independent protochlorophyllide reductase subunit B: Nos7524_4546.
* Divinylprotochlorophyllide <=> Protochlorophyllide. Protochlorophyllide + 2 Oxidized ferredoxin <=> Divinylprotochlorophyllide + 2 Reduced ferredoxin + 2 H+ (R11519, EC 1.3.7.13). Catalysed by 3,8-divinyl protochlorophyllide a 8-vinyl-reductase (ferredoxin): Nos7524_4753.
* Heme <=> Heme O. Heme + H2O + trans,trans-Farnesyl diphosphate <=> Heme O + Diphosphate (R07411, EC 2.5.1.141). Catalysed by heme o synthase: Nos7524_3667.
* Heme O <=> Heme A. Heme O + H2O + 2 Acceptor <=> Heme A + 2 Reduced acceptor (R07412, EC 1.17.99.9). Catalysed by heme a synthase: Nos7524_3668.
* Heme <=> Biliverdin. Heme + 6 Reduced ferredoxin + 3 Oxygen + 6 H+ <=> Biliverdin + Fe2+ + CO + 6 Oxidized ferredoxin + 3 H2O (R11579, EC 1.14.15.20). Catalysed by heme oxygenase (biliverdin-producing, ferredoxin): Nos7524_0013, Nos7524_3427, Nos7524_3951.
* Hydroxyproline <=> L-1-Pyrroline-3-hydroxy-5-carboxylate. Hydroxyproline + NAD+ <=> L-1-Pyrroline-3-hydroxy-5-carboxylate + NADH + H+ (R03291, EC 1.5.1.2). Catalysed by pyrroline-5-carboxylate reductase: Nos7524_3453.
* Hydroxyproline <=> L-1-Pyrroline-3-hydroxy-5-carboxylate. Hydroxyproline + NADP+ <=> L-1-Pyrroline-3-hydroxy-5-carboxylate + NADPH + H+ (R03293, EC 1.5.1.2). Catalysed by pyrroline-5-carboxylate reductase: Nos7524_3453.
* UMP <=> UTP. UTP + H2O <=> UMP + Diphosphate (R00662, EC 3.6.1.-). Catalysed by nucleoside triphosphate pyrophosphatase: Nos7524_4508.
* UMP <=> Uridine. UMP + H2O <=> Uridine + Orthophosphate (R00963, EC 3.1.3.5). Catalysed by 5'/3'-nucleotidase: Nos7524_1534, Nos7524_1576.
* UMP <=> Uracil. UMP + Diphosphate <=> Uracil + 5-Phospho-alpha-D-ribose 1-diphosphate (R00966, EC 2.4.2.9). Catalysed by uracil phosphoribosyltransferase: Nos7524_5175; pyrimidine operon attenuation protein / uracil phosphoribosyltransferase: Nos7524_2219.
* Thiamin diphosphate <=> Thiamin monophosphate. Thiamin diphosphate + H2O <=> Thiamin monophosphate + Orthophosphate (R00615, EC 3.6.1.-). Catalysed by ribosome biogenesis GTPase / thiamine phosphate phosphatase: Nos7524_4572, Nos7524_5118.
* Thiamin diphosphate <=> Thiamin triphosphate. Thiamin diphosphate + ADP <=> Thiamin triphosphate + AMP (R11319, EC 2.7.4.3). Catalysed by adenylate kinase: Nos7524_0471, Nos7524_4946.
* Inositol 1-phosphate <=> myo-Inositol. Inositol 1-phosphate + H2O <=> myo-Inositol + Orthophosphate (R01185, EC 3.1.3.25). Catalysed by myo-inositol-1(or 4)-monophosphatase: Nos7524_0351, Nos7524_2503.
* 4-Hydroxybenzaldehyde <=> 4-Cresol. 4-Cresol + 4 Oxidized azurin + H2O <=> 4-Hydroxybenzaldehyde + 4 Reduced azurin + 4 H+ (R02675, EC 1.17.9.1). Catalysed by 4-cresol dehydrogenase (hydroxylating) flavoprotein subunit: Nos7524_0706.
* 2-Polyprenyl-6-methoxyphenol <=> 2-Polyprenyl-6-methoxy-1,4-benzoquinone. 2-Polyprenyl-6-methoxyphenol + Oxygen <=> 2-Polyprenyl-6-methoxy-1,4-benzoquinone + H2O (R08773, EC 1.14.13.-). Catalysed by 2-octaprenyl-6-methoxyphenol hydroxylase: Nos7524_3480.
* Links Ubiquinol and Ubiquinone. 2 Ubiquinol + Oxygen + 4 H+ <=> 2 Ubiquinone + 2 H2O + 4 H+ (R11325, EC 7.1.1.7). Catalysed by cytochrome bd ubiquinol oxidase subunit I: Nos7524_3691; cytochrome bd ubiquinol oxidase subunit II: Nos7524_3690.
* L-Aspartate 4-semialdehyde <=> L-Homocysteine. Hydrogen sulfide + L-Aspartate 4-semialdehyde + 2 Reduced ferredoxin + 2 H+ <=> L-Homocysteine + H2O + 2 Oxidized ferredoxin (R12505, EC 2.8.1.16). Catalysed by L-aspartate semialdehyde sulfurtransferase: Nos7524_2333; L-aspartate semialdehyde sulfurtransferase ferredoxin: Nos7524_2303.
* meso-2,6-Diaminoheptanedioate <=> UDP-N-acetylmuramoyl-L-alanyl-gamma-D-glutamyl-meso-2,6-diaminopimelate. ATP + UDP-N-acetylmuramoyl-L-alanyl-D-glutamate + meso-2,6-Diaminoheptanedioate <=> ADP + Orthophosphate + UDP-N-acetylmuramoyl-L-alanyl-gamma-D-glutamyl-meso-2,6-diaminopimelate (R02788, EC 6.3.2.13). Catalysed by UDP-N-acetylmuramoyl-L-alanyl-D-glutamate--2,6-diaminopimelate ligase: Nos7524_0406.
* UDP-N-acetylmuramoyl-L-alanyl-gamma-D-glutamyl-meso-2,6-diaminopimelate <=> UDP-N-acetylmuramoyl-L-alanyl-D-glutamyl-6-carboxy-L-lysyl-D-alanyl-D-alanine. ATP + UDP-N-acetylmuramoyl-L-alanyl-gamma-D-glutamyl-meso-2,6-diaminopimelate + D-Alanyl-D-alanine <=> ADP + Orthophosphate + UDP-N-acetylmuramoyl-L-alanyl-D-glutamyl-6-carboxy-L-lysyl-D-alanyl-D-alanine (R04617, EC 6.3.2.10). Catalysed by UDP-N-acetylmuramoyl-tripeptide--D-alanyl-D-alanine ligase: Nos7524_3738.
* UDP-N-acetylmuramoyl-L-alanyl-D-glutamyl-6-carboxy-L-lysyl-D-alanyl-D-alanine <=> Undecaprenyl-diphospho-N-acetylmuramoyl-L-alanyl-D-glutamyl-meso-2,6-diaminopimeloyl-D-alanyl-D-alanine. UDP-N-acetylmuramoyl-L-alanyl-D-glutamyl-6-carboxy-L-lysyl-D-alanyl-D-alanine + di-trans,poly-cis-Undecaprenyl phosphate <=> UMP + Undecaprenyl-diphospho-N-acetylmuramoyl-L-alanyl-D-glutamyl-meso-2,6-diaminopimeloyl-D-alanyl-D-alanine (R05630, EC 2.7.8.13). Catalysed by phospho-N-acetylmuramoyl-pentapeptide-transferase: Nos7524_4286.
* Undecaprenyl-diphospho-N-acetylmuramoyl-L-alanyl-D-glutamyl-meso-2,6-diaminopimeloyl-D-alanyl-D-alanine <=> Undecaprenyl-diphospho-N-acetylmuramoyl-(N-acetylglucosamine)-L-alanyl-D-glutamyl-meso-2,6-diaminopimeloyl-D-alanyl-D-alanine. Undecaprenyl-diphospho-N-acetylmuramoyl-L-alanyl-D-glutamyl-meso-2,6-diaminopimeloyl-D-alanyl-D-alanine + UDP-N-acetyl-alpha-D-glucosamine <=> Undecaprenyl-diphospho-N-acetylmuramoyl-(N-acetylglucosamine)-L-alanyl-D-glutamyl-meso-2,6-diaminopimeloyl-D-alanyl-D-alanine + UDP (R05032, EC 2.4.1.227). Catalysed by UDP-N-acetylglucosamine--N-acetylmuramyl-(pentapeptide) pyrophosphoryl-undecaprenol N-acetylglucosamine transferase: Nos7524_5520.
* Sucrose <=> D-Glucose + D-Fructose. Sucrose + H2O <=> D-Fructose + D-Glucose (R00801, EC 3.2.1.20, 3.2.1.26). Catalysed by alpha-glucosidase: Nos7524_1324; beta-fructofuranosidase: Nos7524_4752, Nos7524_4910.
* UDP-glucose <=> Sucrose. UDP-glucose + D-Fructose <=> UDP + Sucrose (R00806, EC 2.4.1.13). Catalysed by sucrose synthase: Nos7524_2894, Nos7524_5556.
* D-Glucuronolactone <=> D-Glucarate. D-Glucuronolactone + NAD+ + 2 H2O <=> D-Glucarate + NADH + H+ (R02957, EC 1.2.1.3). Catalysed by aldehyde dehydrogenase (NAD+): Nos7524_1322, Nos7524_1599.
* 2,5-Dioxopentanoate <=> 2-Oxoglutarate. 2,5-Dioxopentanoate + NAD+ + H2O <=> 2-Oxoglutarate + NADH + H+ (R11768, EC 1.2.1.-). Catalysed by alpha-ketoglutaric semialdehyde dehydrogenase: Nos7524_2393.
* L-Tryptophan <=> Indolepyruvate. L-Tryptophan + NAD+ + H2O <=> Indolepyruvate + Ammonia + NADH + H+ (R00675, EC 1.4.1.19). Catalysed by tryptophan dehydrogenase: Nos7524_0908.
* Indole-3-acetaldehyde <=> Indole-3-acetate. Indole-3-acetaldehyde + NAD+ + H2O <=> Indole-3-acetate + NADH + H+ (R02678, EC 1.2.1.3). Catalysed by aldehyde dehydrogenase (NAD+): Nos7524_1322, Nos7524_1599.
* (Indol-3-yl)acetamide <=> Indole-3-acetate. (Indol-3-yl)acetamide + H2O <=> Indole-3-acetate + Ammonia (R03096, EC 3.5.1.4). Catalysed by amidase: Nos7524_3348.
* Nicotinate D-ribonucleotide <=> Nicotinate. Nicotinate D-ribonucleotide + Diphosphate + ADP + Orthophosphate <=> Nicotinate + 5-Phospho-alpha-D-ribose 1-diphosphate + ATP + H2O + H+ (R01724, EC 6.3.4.21). Catalysed by nicotinate phosphoribosyltransferase: Nos7524_4020.
* Nicotinate D-ribonucleotide <=> Nicotinate D-ribonucleoside. Nicotinate D-ribonucleotide + H2O <=> Nicotinate D-ribonucleoside + Orthophosphate (R03346, EC 3.1.3.5). Catalysed by 5'/3'-nucleotidase: Nos7524_1534, Nos7524_1576.
* NAD+ <=> NADP+. ATP + NAD+ <=> ADP + NADP+ (R00104, EC 2.7.1.23). Catalysed by NAD+ kinase: Nos7524_3536, Nos7524_3716.
* NAD+ <=> NADP+. NADPH + NAD+ + H+ <=> NADP+ + NADH + H+ (R13176, EC 7.1.1.1). Catalysed by proton-translocating NAD(P)+ transhydrogenase subunit alpha: Nos7524_3612, Nos7524_3613; proton-translocating NAD(P)+ transhydrogenase subunit beta: Nos7524_3614.
* dGDP <=> dGTP. dGTP + Pyruvate <=> dGDP + Phosphoenolpyruvate (R01858, EC 2.7.1.40). Catalysed by pyruvate kinase: Nos7524_1855, Nos7524_2525, Nos7524_5250.
* dGDP <=> dGMP. ATP + dGMP <=> ADP + dGDP (R02090, EC 2.7.4.8). Catalysed by guanylate kinase: Nos7524_1394.
* dCDP <=> dCMP. ATP + dCMP <=> ADP + dCDP (R01665, EC 2.7.4.25). Catalysed by pantoate ligase / CMP/dCMP kinase: Nos7524_1029.
* L-Alanine <=> Pyruvate. L-Alanine + NAD+ + H2O <=> Pyruvate + Ammonia + NADH + H+ (R00396, EC 1.4.1.1). Catalysed by alanine dehydrogenase: Nos7524_3675.
* L-Alanine <=> D-Alanine (R00401, EC 5.1.1.1). Catalysed by alanine racemase: Nos7524_3729.
* 4-Guanidinobutanamide <=> 4-Guanidinobutanoate. 4-Guanidinobutanamide + H2O <=> 4-Guanidinobutanoate + Ammonia (R03180, EC 3.5.1.4). Catalysed by amidase: Nos7524_3348.
* Indole <=> L-Tryptophan. L-Serine + Indole <=> L-Tryptophan + H2O (R00674, EC 4.2.1.20). Catalysed by tryptophan synthase alpha chain: Nos7524_1516; tryptophan synthase beta chain: Nos7524_3547.
* Pyridoxal phosphate <=> Pyridoxamine phosphate. Pyridoxamine phosphate + H2O + Oxygen <=> Pyridoxal phosphate + Ammonia + Hydrogen peroxide (R00277, EC 1.4.3.5). Catalysed by pyridoxamine 5'-phosphate oxidase: Nos7524_1313, Nos7524_5109.
* D-Glucono-1,5-lactone <=> D-Glucose. D-Glucose + Quinone <=> D-Glucono-1,5-lactone + Hydroquinone (R00305, EC 1.1.5.9). Catalysed by glucose dehydrogenase: Nos7524_0267.
* D-Glucono-1,5-lactone <=> beta-D-Glucose. beta-D-Glucose + NAD+ <=> D-Glucono-1,5-lactone + NADH + H+ (R01520, EC 1.1.1.47). Catalysed by glucose 1-dehydrogenase: Nos7524_0251.
* D-Glucono-1,5-lactone <=> beta-D-Glucose. beta-D-Glucose + NADP+ <=> D-Glucono-1,5-lactone + NADPH + H+ (R01521, EC 1.1.1.47). Catalysed by glucose 1-dehydrogenase: Nos7524_0251.
* D-Gluconic acid <=> 6-Phospho-D-gluconate. ATP + D-Gluconic acid <=> ADP + 6-Phospho-D-gluconate (R01737, EC 2.7.1.12). Catalysed by gluconokinase: Nos7524_3764.
* O-Phospho-L-serine <=> L-Cysteine. O-Phospho-L-serine + Hydrogen sulfide <=> L-Cysteine + Orthophosphate (R07274, EC 2.5.1.47). Catalysed by cysteine synthase: Nos7524_0034, Nos7524_0457, Nos7524_4661.
* Thiamine <=> 5-(2-Hydroxyethyl)-4-methylthiazole + 4-Amino-5-hydroxymethyl-2-methylpyrimidine. Thiamine + H2O <=> 4-Amino-5-hydroxymethyl-2-methylpyrimidine + 5-(2-Hydroxyethyl)-4-methylthiazole + H+ (R02133, EC 3.5.99.2). Catalysed by thiaminase (transcriptional activator TenA): Nos7524_4426.
* 4-Amino-5-aminomethyl-2-methylpyrimidine <=> 4-Amino-5-hydroxymethyl-2-methylpyrimidine. 4-Amino-5-aminomethyl-2-methylpyrimidine + H2O <=> 4-Amino-5-hydroxymethyl-2-methylpyrimidine + Ammonia (R09993, EC 3.5.99.2). Catalysed by thiaminase (transcriptional activator TenA): Nos7524_4426.
* dTTP <=> dTMP. dTTP + H2O <=> dTMP + Diphosphate (R11323, EC 3.6.1.-). Catalysed by nucleoside triphosphate pyrophosphatase: Nos7524_4508.
* Thymidine <=> dTMP. dTMP + H2O <=> Thymidine + Orthophosphate (R01569, EC 3.1.3.5). Catalysed by 5'/3'-nucleotidase: Nos7524_1534, Nos7524_1576.
* 7,8-Diaminononanoate <=> 8-Amino-7-(carboxyamino)nonanoate. 7,8-Diaminononanoate + CO2 <=> 8-Amino-7-(carboxyamino)nonanoate (R12933, EC 6.3.3.3). Catalysed by dethiobiotin synthetase: Nos7524_3864.
* Biotin <=> Biotinyl-5'-AMP. ATP + Biotin <=> Diphosphate + Biotinyl-5'-AMP (R01074, EC 6.3.4.15). Catalysed by BirA family transcriptional regulator, biotin operon repressor / biotin---[acetyl-CoA-carboxylase] ligase: Nos7524_3335.
* Biotinyl-5'-AMP <=> Holo-[carboxylase]. Biotinyl-5'-AMP + Apo-[carboxylase] <=> AMP + Holo-[carboxylase] (R05145, EC 6.3.4.15). Catalysed by BirA family transcriptional regulator, biotin operon repressor / biotin---[acetyl-CoA-carboxylase] ligase: Nos7524_3335.
* Urea <=> HCO3-. Urea + 2 H2O <=> HCO3- + 2 Ammonia (R13420, EC 3.5.1.5). Catalysed by urease subunit alpha: Nos7524_1597; urease subunit beta: Nos7524_1595; urease subunit gamma: Nos7524_1594.
* HCO3- <=> CO2. HCO3- + H+ <=> CO2 + H2O (R10092, EC 4.2.1.1). Catalysed by carbonic anhydrase: Nos7524_0333; carbonic anhydrase: Nos7524_2871.
* Starch <=> Dextrin. Starch <=> Dextrin + Maltose (R02112, EC 3.2.1.1, 3.2.1.133). Catalysed by alpha-amylase: Nos7524_0602; cyclomaltodextrinase / maltogenic alpha-amylase / neopullulanase: Nos7524_1565.
* Cyclomaltodextrin <=> Maltodextrin. Cyclomaltodextrin + H2O <=> Maltodextrin (R03122, EC 3.2.1.54). Catalysed by cyclomaltodextrinase / maltogenic alpha-amylase / neopullulanase: Nos7524_1565.
* Maltodextrin <=> Maltose. Maltodextrin + H2O <=> Maltose (R11262, EC 3.2.1.1, 3.2.1.133). Catalysed by alpha-amylase: Nos7524_0602; cyclomaltodextrinase / maltogenic alpha-amylase / neopullulanase: Nos7524_1565.
* Maltose <=> D-Glucose. Maltose + H2O <=> 2 D-Glucose (R00028, EC 3.2.1.20). Catalysed by alpha-glucosidase: Nos7524_1324.
* Maltose <=> D-Glucose. Amylose + n D-Glucose <=> n Maltose (R05196, EC 2.4.1.25). Catalysed by 4-alpha-glucanotransferase: Nos7524_4606.
* 4a-Hydroxytetrahydrobiopterin <=> Dihydrobiopterin. 4a-Hydroxytetrahydrobiopterin <=> Dihydrobiopterin + H2O (R04734, EC 4.2.1.96). Catalysed by 4a-hydroxytetrahydrobiopterin dehydratase: Nos7524_0460.
* L-Ornithine <=> L-Proline. L-Ornithine <=> L-Proline + Ammonia (R00671, EC 4.3.1.12). Catalysed by arginine dihydrolase / ornithine cyclodeaminase: Nos7524_2965.
* Tyramine <=> 4-Hydroxyphenylacetaldehyde. Tyramine + H2O + Oxygen <=> 4-Hydroxyphenylacetaldehyde + Ammonia + Hydrogen peroxide (R02382, EC 1.4.3.21). Catalysed by primary-amine oxidase: Nos7524_4552.
* 1,3-Diaminopropane <=> 3-Aminopropanal. 1,3-Diaminopropane + Oxygen + H2O <=> 3-Aminopropanal + Ammonia + Hydrogen peroxide (R03139, EC 1.4.3.21). Catalysed by primary-amine oxidase: Nos7524_4552.
* N-Acylsphingosine <=> Glucosylceramide. Glucosylceramide + H2O <=> D-Glucose + N-Acylsphingosine (R01498, EC 3.2.1.45). Catalysed by non-lysosomal glucosylceramidase: Nos7524_0082.
* Reduced FMN <=> Prenylated FMNH2. Dimethylallyl phosphate + Reduced FMN <=> Prenylated FMNH2 + Orthophosphate (R11225, EC 2.5.1.129). Catalysed by flavin prenyltransferase: Nos7524_0788.
* S-(Hydroxymethyl)glutathione <=> S-Formylglutathione. S-(Hydroxymethyl)glutathione + NAD+ <=> S-Formylglutathione + NADH + H+ (R06983, EC 1.1.1.284). Catalysed by S-(hydroxymethyl)glutathione dehydrogenase / alcohol dehydrogenase: Nos7524_5303.
* S-Formylglutathione <=> Formate. S-Formylglutathione + H2O <=> Formate + Glutathione (R00527, EC 3.1.2.12). Catalysed by S-formylglutathione hydrolase: Nos7524_5301.
* Molybdoenzyme molybdenum cofactor <=> Guanylyl molybdenum cofactor. Molybdoenzyme molybdenum cofactor + GTP <=> Guanylyl molybdenum cofactor + Diphosphate (R11581, EC 2.7.7.77). Catalysed by molybdenum cofactor guanylyltransferase: Nos7524_0795.
* Molybdoenzyme molybdenum cofactor <=> Cytidylyl molybdenum cofactor. Molybdoenzyme molybdenum cofactor + CTP <=> Cytidylyl molybdenum cofactor + Diphosphate (R11582, EC 2.7.7.76). Catalysed by molybdenum cofactor cytidylyltransferase: Nos7524_1688.
* Dopamine <=> 3,4-Dihydroxyphenylacetaldehyde. Dopamine + H2O + Oxygen <=> 3,4-Dihydroxyphenylacetaldehyde + Ammonia + Hydrogen peroxide (R04300, EC 1.4.3.21). Catalysed by primary-amine oxidase: Nos7524_4552.
* 5-Oxoproline <=> L-Glutamate. ATP + 5-Oxoproline + 2 H2O <=> ADP + Orthophosphate + L-Glutamate (R00251, EC 3.5.2.9). Catalysed by 5-oxoprolinase (ATP-hydrolysing): Nos7524_4078.
* Propanoate <=> Propanoyl-CoA. ATP + Propanoate + CoA <=> AMP + Diphosphate + Propanoyl-CoA (R00925, EC 6.2.1.1). Catalysed by acetyl-CoA synthetase: Nos7524_2049.
* Propanoate <=> Propanoyl phosphate. ATP + Propanoate <=> ADP + Propanoyl phosphate (R01353, EC 2.7.2.1). Catalysed by acetate kinase: Nos7524_5253.
* D-Tagatose 6-phosphate <=> D-Tagatose 1,6-bisphosphate. D-Tagatose 6-phosphate + ATP <=> D-Tagatose 1,6-bisphosphate + ADP (R03236, EC 2.7.1.11). Catalysed by ATP-dependent phosphofructokinase / diphosphate-dependent phosphofructokinase: Nos7524_1842.
* myo-Inositol 4-phosphate <=> myo-Inositol. myo-Inositol 4-phosphate + H2O <=> myo-Inositol + Orthophosphate (R01186, EC 3.1.3.25). Catalysed by myo-inositol-1(or 4)-monophosphatase: Nos7524_0351, Nos7524_2503.
* 4-Aminobutyraldehyde <=> 4-Aminobutanoate. 4-Aminobutyraldehyde + NADP+ + H2O <=> 4-Aminobutanoate + NADPH + H+ (R01986, EC 1.2.1.3). Catalysed by aldehyde dehydrogenase (NAD+): Nos7524_1322, Nos7524_1599.
* 4-Aminobutyraldehyde <=> 4-Aminobutanoate. 4-Aminobutyraldehyde + NAD+ + H2O <=> 4-Aminobutanoate + NADH + H+ (R02549, EC 1.2.1.3). Catalysed by aldehyde dehydrogenase (NAD+): Nos7524_1322, Nos7524_1599.
* N-Methylputrescine <=> 1-Methylpyrrolinium. N-Methylputrescine + Oxygen + H+ <=> 1-Methylpyrrolinium + Hydrogen peroxide + Ammonia (R04027, EC 1.4.3.21). Catalysed by primary-amine oxidase: Nos7524_4552.
* 3,4-Dihydroxymandelaldehyde <=> 3,4-Dihydroxyphenylethyleneglycol. 3,4-Dihydroxyphenylethyleneglycol + NAD+ <=> 3,4-Dihydroxymandelaldehyde + NADH + H+ (R04880, EC 1.1.1.1). Catalysed by S-(hydroxymethyl)glutathione dehydrogenase / alcohol dehydrogenase: Nos7524_5303; acetaldehyde dehydrogenase / alcohol dehydrogenase: Nos7524_3130; alcohol dehydrogenase, propanol-preferring: Nos7524_0363.
* Creatinine <=> Creatine. Creatinine + H2O <=> Creatine (R01884, EC 3.5.2.10). Catalysed by creatinine amidohydrolase: Nos7524_0765, Nos7524_2436.
* Creatinine <=> N-Methylhydantoin. Creatinine + H2O <=> N-Methylhydantoin + Ammonia (R02922, EC 3.5.4.21). Catalysed by cytosine/creatinine deaminase: Nos7524_1762.
* L-Glutamate 5-semialdehyde <=> L-Glutamate. L-Glutamate 5-semialdehyde + NAD+ + H2O <=> L-Glutamate + NADH + H+ (R00245, EC 1.2.1.88). Catalysed by RHH-type transcriptional regulator, proline utilization regulon repressor / proline dehydrogenase / delta 1-pyrroline-5-carboxylate dehydrogenase: Nos7524_4187.
* 3'-Phosphoadenylyl sulfate <=> Adenylyl sulfate. 3'-Phosphoadenylyl sulfate + H2O <=> Adenylyl sulfate + Orthophosphate (R00508, EC 3.1.3.7). Catalysed by 3'(2'), 5'-bisphosphate nucleotidase: Nos7524_0518.
* Raffinose <=> Melibiose. Raffinose + H2O <=> Melibiose + D-Fructose (R02410, EC 3.2.1.26). Catalysed by beta-fructofuranosidase: Nos7524_4752, Nos7524_4910.
* Stachyose <=> D-Gal alpha 1->6D-Gal alpha 1->6D-Glucose. Stachyose + H2O <=> D-Gal alpha 1->6D-Gal alpha 1->6D-Glucose + D-Fructose (R03635, EC 3.2.1.26). Catalysed by beta-fructofuranosidase: Nos7524_4752, Nos7524_4910.
* sn-Glycerol 3-phosphate <=> Glycerone phosphate. sn-Glycerol 3-phosphate + NAD+ <=> Glycerone phosphate + NADH + H+ (R00842, EC 1.1.1.94). Catalysed by glycerol-3-phosphate dehydrogenase (NAD(P)+): Nos7524_0328.
* sn-Glycerol 3-phosphate <=> Glycerone phosphate. sn-Glycerol 3-phosphate + NADP+ <=> Glycerone phosphate + NADPH + H+ (R00844, EC 1.1.1.94). Catalysed by glycerol-3-phosphate dehydrogenase (NAD(P)+): Nos7524_0328.
* sn-Glycerol 3-phosphate <=> Glycerol. ATP + Glycerol <=> ADP + sn-Glycerol 3-phosphate (R00847, EC 2.7.1.30). Catalysed by glycerol kinase: Nos7524_0583.
* sn-Glycerol 3-phosphate <=> 1-Acyl-sn-glycerol 3-phosphate. Acyl phosphate + sn-Glycerol 3-phosphate <=> 1-Acyl-sn-glycerol 3-phosphate + Orthophosphate (R12241, EC 2.3.1.275). Catalysed by acyl phosphate:glycerol-3-phosphate acyltransferase: Nos7524_2538.
* 1,2-Diacyl-sn-glycerol <=> Phosphatidate. ATP + 1,2-Diacyl-sn-glycerol <=> ADP + Phosphatidate (R02240, EC 2.7.1.107). Catalysed by diacylglycerol kinase (ATP): Nos7524_1081.
* 1,2-Diacyl-sn-glycerol <=> 3-D-Glucosyl-1,2-diacylglycerol. UDP-glucose + 1,2-Diacyl-sn-glycerol <=> UDP + 3-D-Glucosyl-1,2-diacylglycerol (R02689, EC 2.4.1.336). Catalysed by 1,2-diacylglycerol 3-beta-glucosyltransferase: Nos7524_4707, Nos7524_5088.
* 3-D-Glucosyl-1,2-diacylglycerol <=> 1,2-Diacyl-3-beta-D-galactosyl-sn-glycerol (R11080, EC 5.1.3.34). Catalysed by monoglucosyldiacylglycerol epimerase: Nos7524_5180.
* N-Acetyl-D-glucosamine 6-phosphate <=> D-Glucosamine 6-phosphate. N-Acetyl-D-glucosamine 6-phosphate + H2O <=> D-Glucosamine 6-phosphate + Acetate (R02059, EC 3.5.1.25). Catalysed by N-acetylglucosamine-6-phosphate deacetylase: Nos7524_1090.
* N-Acetyl-D-glucosamine 6-phosphate <=> N-Acetylmuramic acid 6-phosphate. (R)-Lactate + N-Acetyl-D-glucosamine 6-phosphate <=> N-Acetylmuramic acid 6-phosphate + H2O (R08555, EC 4.2.1.126). Catalysed by N-acetylmuramic acid 6-phosphate etherase: Nos7524_2086.
* 3-(Methylthio)propanoate <=> 1,2-Dihydroxy-5-(methylthio)pent-1-en-3-one. 1,2-Dihydroxy-5-(methylthio)pent-1-en-3-one + Oxygen <=> 3-(Methylthio)propanoate + Formate + CO (R07363, EC 1.13.11.53). Catalysed by 1,2-dihydroxy-3-keto-5-methylthiopentene dioxygenase: Nos7524_2868.
* Phytic acid <=> D-myo-Inositol 1,2,4,5,6-pentakisphosphate. Phytic acid + H2O <=> D-myo-Inositol 1,2,4,5,6-pentakisphosphate + Orthophosphate (R03371, EC 3.1.3.8). Catalysed by 3-phytase: Nos7524_1774, Nos7524_2967.
* CDP-diacylglycerol <=> Phosphatidylglycerophosphate. CDP-diacylglycerol + sn-Glycerol 3-phosphate <=> CMP + Phosphatidylglycerophosphate (R01801, EC 2.7.8.5). Catalysed by CDP-diacylglycerol---glycerol-3-phosphate 3-phosphatidyltransferase: Nos7524_4892.
* Phosphatidylglycerophosphate <=> Phosphatidylglycerol. Phosphatidylglycerophosphate + H2O <=> Phosphatidylglycerol + Orthophosphate (R02029, EC 3.1.3.27). Catalysed by phosphatidylglycerophosphatase: Nos7524_4373.
* D-Glucose 6-phosphate <=> D-Glucose. ATP + D-Glucose <=> ADP + D-Glucose 6-phosphate (R00299, EC 2.7.1.2). Catalysed by glucokinase: Nos7524_4120; glucokinase: Nos7524_1633, Nos7524_2995.
